One subsystem of miBC2022_Anaerotardibacter_muris_CLA_AA_M13-draft (thh32/MiMiC2), a genome-scale metabolic model of an organism or community that the file does not name: 12 reactions and 7 genes.

1. Acetyl-CoA carbon-dioxide ligase, EC 2.1.3.15
   Acetyl-CoA + carboxybiotin -> Malonyl-CoA + BIOT  (cytosol)
   Genes: NODE_4_length_184267_cov_51.118079_74619_73816 and NODE_4_length_184267_cov_51.118079_75885_75091 and NODE_8_length_82720_cov_50.464068_80701_82191

2. Malonyl-CoA:[acyl-carrier-protein] S-malonyltransferase, EC 2.3.1.86
   Malonyl-CoA + ACP -> CoA + Malonyl-acyl-carrierprotein-  (cytosol)
   Genes: NODE_1_length_475860_cov_74.251346_410850_409306
   KEGG R01626; MetaNetX MNXR101421

3. Octanoyl-[acyl-carrier protein]:malonyl-[acyl-carrier-protein] C-acyltransferase (decarboxylating), EC 2.3.1.179, 2.3.1.41
   H+ + Octanoyl-ACP + Malonyl-acyl-carrierprotein- -> CO2 + 3-oxodecanoyl-acp + ACP  (cytosol)
   Genes: NODE_1_length_475860_cov_74.251346_410850_409306 or NODE_1_length_475860_cov_74.251346_105336_104242 or NODE_4_length_184267_cov_51.118079_78186_76966
   KEGG R04960; MetaNetX MNXR109251

4. acetyl-CoA:[acyl-carrier-protein] S-acetyltransferase, EC 2.3.1.180
   Acetyl-CoA + ACP <-> CoA + Acetyl-ACP  (cytosol)
   Genes: NODE_1_length_475860_cov_74.251346_410850_409306 or NODE_1_length_475860_cov_74.251346_105345_104245
   KEGG R01624; MetaNetX MNXR95376

5. Acyl-[acyl-carrier-protein]:malonyl-[acyl-carrier-protein] C-acyltransferase (decarboxylating), EC 2.3.1.179, 2.3.1.41
   H+ + Malonyl-acyl-carrierprotein- + Acetyl-ACP -> CO2 + Acetoacetyl-ACP + ACP  (cytosol)
   Genes: NODE_1_length_475860_cov_74.251346_410850_409306 or NODE_1_length_475860_cov_74.251346_105336_104242 or NODE_4_length_184267_cov_51.118079_78186_76966
   KEGG R04355; MetaNetX MNXR100912

6. Tetradecanoyl-[acyl-carrier protein]:malonyl-[acyl-carrier-protein] C-acyltransferase (decarboxylating), EC 2.3.1.179, 2.3.1.41
   H+ + Myristoyl-ACP + Malonyl-acyl-carrierprotein- -> CO2 + 3-oxohexadecanoyl-acp + ACP  (cytosol)
   Genes: NODE_1_length_475860_cov_74.251346_410850_409306 or NODE_1_length_475860_cov_74.251346_105336_104242 or NODE_4_length_184267_cov_51.118079_78186_76966
   KEGG R04968; MetaNetX MNXR109257

7. dodecanoyl-[acyl-carrier-protein]:malonyl-[acyl-carrier-protein] C-acyltransferase (decarboxylating), EC 2.3.1.179, 2.3.1.41
   H+ + Dodecanoyl-ACP + Malonyl-acyl-carrierprotein- -> CO2 + 3-oxotetradecanoyl-acp + ACP  (cytosol)
   Genes: NODE_1_length_475860_cov_74.251346_410850_409306 or NODE_1_length_475860_cov_74.251346_105336_104242 or NODE_4_length_184267_cov_51.118079_78186_76966
   KEGG R04726; MetaNetX MNXR109082

8. butyryl-[acyl-carrier protein]:malonyl-[acyl-carrier-protein] C-acyltransferase (decarboxylating), EC 2.3.1.179, 2.3.1.41
   H+ + Butyryl-ACP + Malonyl-acyl-carrierprotein- -> CO2 + 3-Oxohexanoyl-[acp] + ACP  (cytosol)
   Genes: NODE_1_length_475860_cov_74.251346_410850_409306 or NODE_1_length_475860_cov_74.251346_105336_104242 or NODE_4_length_184267_cov_51.118079_78186_76966
   KEGG R04952; MetaNetX MNXR109245

9. Decanoyl-[acyl-carrier protein]:malonyl-[acyl-carrier-protein] C-acyltransferase (decarboxylating), EC 2.3.1.179, 2.3.1.41
   H+ + Decanoyl-ACP + Malonyl-acyl-carrierprotein- -> CO2 + 3-oxododecanoyl-acp + ACP  (cytosol)
   Genes: NODE_1_length_475860_cov_74.251346_410850_409306 or NODE_1_length_475860_cov_74.251346_105336_104242 or NODE_4_length_184267_cov_51.118079_78186_76966
   KEGG R04963; MetaNetX MNXR109254

10. hexanoyl-[acyl-carrier protein]:malonyl-[acyl-carrier-protein] C-acyltransferase (decarboxylating), EC 2.3.1.179, 2.3.1.41
   H+ + Hexanoyl-ACP + Malonyl-acyl-carrierprotein- -> CO2 + 3-oxooctanoyl-acp + ACP  (cytosol)
   Genes: NODE_1_length_475860_cov_74.251346_410850_409306 or NODE_1_length_475860_cov_74.251346_105336_104242 or NODE_4_length_184267_cov_51.118079_78186_76966
   KEGG R04957; MetaNetX MNXR109248

11. FabH, EC 2.3.1.180
   H+ + Acetyl-CoA + Malonyl-acyl-carrierprotein- -> CO2 + CoA + Acetoacetyl-ACP  (cytosol)
   Genes: NODE_1_length_475860_cov_74.251346_105336_104242
   KEGG R10707; MetaNetX MNXR100913

12. Acetyl-CoA:carbon-dioxide ligase (ADP-forming), EC 2.1.3.15
   Acetyl-CoA + Carboxybiotin-carboxyl-carrier protein -> Malonyl-CoA + Holo-[carboxylase]  (cytosol)
   Genes: NODE_4_length_184267_cov_51.118079_74619_73816 and NODE_4_length_184267_cov_51.118079_75885_75091 and NODE_8_length_82720_cov_50.464068_80701_82191
   KEGG R04386; MetaNetX MNXR95220

Subsystem: fatty acid biosynthesis initiation I